Beta oxidation of even-chain fatty acids (mitochondrial) in Homo sapiens
Subsystem of blankName (saracardoso/Metabolic_Models), a genome-scale metabolic model of Homo sapiens. It holds 59 reactions and 13 genes.

1. MAR03107, EC 1.3.8.7, 1.3.8.8, 1.3.8.9, 1.3.99.-
   docosanoyl-CoA + FAD -> (2E)-docosenoyl-CoA + FADH2  (mitochondria)
   Genes: ACADVL or ACADL or ACADM or ACAD9

2. MAR03108, EC 4.2.1.17
   (2E)-docosenoyl-CoA + H2O -> 3-hydroxydocosanoyl-CoA  (mitochondria)
   Genes: HADHA and EHHADH and ECHS1

3. MAR03109, EC 1.1.1.35, 1.1.1.211
   3-hydroxydocosanoyl-CoA + NAD+ -> 3-oxodocosanoyl-CoA + H+ + NADH  (mitochondria)
   Genes: HSD17B10 and HADHA and HADH

4. MAR03110, EC 2.3.1.16, 1.1.1.211
   3-oxodocosanoyl-CoA + CoA -> acetyl-CoA + eicosanoyl-CoA  (mitochondria)
   Genes: HADHA and HADHB and ACAA2

5. MAR03111, EC 1.3.8.7, 1.3.8.8, 1.3.8.9, 1.3.99.-
   eicosanoyl-CoA + FAD -> (2E)-eicosenoyl-CoA + FADH2  (mitochondria)
   Genes: ACADVL or ACADL or ACADM or ACAD9

6. MAR03112, EC 4.2.1.17
   (2E)-eicosenoyl-CoA + H2O -> 3-hydroxyeicosanoyl-CoA  (mitochondria)
   Genes: HADHA and EHHADH and ECHS1

7. MAR03113, EC 1.1.1.35, 1.1.1.211
   3-hydroxyeicosanoyl-CoA + NAD+ -> 3-oxoeicosanoyl-CoA + H+ + NADH  (mitochondria)
   Genes: HSD17B10 and HADHA and HADH

8. MAR03114, EC 2.3.1.16, 1.1.1.211
   3-oxoeicosanoyl-CoA + CoA -> acetyl-CoA + stearoyl-CoA  (mitochondria)
   Genes: HADHA and HADHB and ACAA2

9. MAR03115, EC 1.3.8.7, 1.3.8.8, 1.3.8.9, 1.3.99.-
   FAD + stearoyl-CoA -> (2E)-octadecenoyl-CoA + FADH2  (mitochondria)
   Genes: ACADVL or ACADL or ACADM or ACAD9 Closed in the default model.

10. MAR03116, EC 4.2.1.17
   (2E)-octadecenoyl-CoA + H2O -> 3-hydroxyoctadecanoyl-CoA  (mitochondria)
   Genes: HADHA and EHHADH and ECHS1

11. MAR03117, EC 1.1.1.35, 1.1.1.211
   3-hydroxyoctadecanoyl-CoA + NAD+ -> 3-oxooctadecanoyl-CoA + H+ + NADH  (mitochondria)
   Genes: HSD17B10 and HADHA and HADH

12. MAR03118, EC 2.3.1.16, 1.1.1.211
   3-oxooctadecanoyl-CoA + CoA -> acetyl-CoA + palmitoyl-CoA  (mitochondria)
   Genes: HADHA and HADHB and ACAA2

13. MAR03121, EC 1.3.8.7, 1.3.8.8, 1.3.8.9, 1.3.99.-
   FAD + palmitoyl-CoA -> (2E)-hexadecenoyl-CoA + FADH2  (mitochondria)
   Genes: ACADVL or ACADL or ACADM or ACAD9
   Evidence: PMID 13295225, 1540149 Closed in the default model.

14. MAR03122, EC 4.2.1.17
   (2E)-hexadecenoyl-CoA + H2O -> (S)-3-hydroxyhexadecanoyl-CoA  (mitochondria)
   Genes: HADHA and EHHADH and ECHS1
   Evidence: PMID 8012501, 8188243, 1550553

15. MAR03123, EC 1.1.1.35, 1.1.1.211
   (S)-3-hydroxyhexadecanoyl-CoA + NAD+ -> 3-oxopalmitoyl-CoA + H+ + NADH  (mitochondria)
   Genes: HSD17B10 and HADHA and HADH
   Evidence: PMID 10231530, 10329704, 1550553, 1651711, 7150615, 8188243, 8687463, 9553139

16. MAR03125, EC 2.3.1.16, 1.1.1.211
   3-oxopalmitoyl-CoA + CoA -> acetyl-CoA + myristoyl-CoA  (mitochondria)
   Genes: HADHA and HADHB and ACAA2
   Evidence: PMID 10706581, 1121274, 1679347, 3194209, 6378901, 8241273

17. MAR03128, EC 1.3.8.7, 1.3.8.8, 1.3.8.9, 1.3.99.-
   FAD + myristoyl-CoA -> (2E)-tetradecenoyl-CoA + FADH2  (mitochondria)
   Genes: ACADVL or ACADL or ACADM or ACAD9
   Evidence: PMID 13295225, 1540149 Closed in the default model.

18. MAR03129, EC 4.2.1.17
   (2E)-tetradecenoyl-CoA + H2O -> (S)-3-hydroxytetradecanoyl-CoA  (mitochondria)
   Genes: HADHA and EHHADH and ECHS1
   Evidence: PMID 8012501, 8188243, 1550553

19. MAR03130, EC 1.1.1.35, 1.1.1.211
   (S)-3-hydroxytetradecanoyl-CoA + NAD+ -> 3-oxotetradecanoyl-CoA + H+ + NADH  (mitochondria)
   Genes: HSD17B10 and HADHA and HADH
   Evidence: PMID 10231530, 10329704, 1550553, 1651711, 7150615, 8188243, 8687463, 9553139, 1550553

20. MAR03132, EC 2.3.1.16, 1.1.1.211
   3-oxotetradecanoyl-CoA + CoA -> acetyl-CoA + lauroyl-CoA  (mitochondria)
   Genes: HADHA and HADHB and ACAA2
   Evidence: PMID 1121274, 1679347, 3194209, 6378901, 8241273, 1550553

21. MAR03135, EC 1.3.8.7, 1.3.8.8, 1.3.8.9, 1.3.99.-
   FAD + lauroyl-CoA -> (2E)-dodecenoyl-CoA + FADH2  (mitochondria)
   Genes: ACADVL or ACADL or ACADM or ACAD9
   Evidence: PMID 13295225, 1540149 Closed in the default model.

22. MAR03136, EC 4.2.1.17
   (2E)-dodecenoyl-CoA + H2O -> (S)-3-hydroxydodecanoyl-CoA  (mitochondria)
   Genes: HADHA and EHHADH and ECHS1
   Evidence: PMID 8012501, 8188243, 13295248

23. MAR03137, EC 1.1.1.35, 1.1.1.211
   (S)-3-hydroxydodecanoyl-CoA + NAD+ -> 3-oxododecanoyl-CoA + H+ + NADH  (mitochondria)
   Genes: HSD17B10 and HADHA and HADH
   Evidence: PMID 10231530, 10329704, 1550553, 1651711, 7150615, 8188243, 8687463, 9553139, 8687463

24. MAR03139, EC 2.3.1.16, 1.1.1.211
   3-oxododecanoyl-CoA + CoA -> acetyl-CoA + decanoyl-CoA  (mitochondria)
   Genes: HADHA and HADHB and ACAA2
   Evidence: PMID 1121274, 1679347, 3194209, 6378901, 8241273, 1550553

25. MAR03142, EC 1.3.8.7, 1.3.99.-
   decanoyl-CoA + FAD -> (2E)-decenoyl-CoA + FADH2  (mitochondria)
   Genes: ACADM or ACAD9
   Evidence: PMID 13295225, 3597357

26. MAR03143, EC 4.2.1.17
   (2E)-decenoyl-CoA + H2O -> (S)-hydroxydecanoyl-CoA  (mitochondria)
   Genes: HADHA and EHHADH and ECHS1
   Evidence: PMID 8012501, 8188243, 13295248

27. MAR03144, EC 1.1.1.35, 1.1.1.211
   (S)-hydroxydecanoyl-CoA + NAD+ -> 3-oxodecanoyl-CoA + H+ + NADH  (mitochondria)
   Genes: HSD17B10 and HADHA and HADH
   Evidence: PMID 10231530, 10329704, 1550553, 1651711, 7150615, 8188243, 8687463, 9553139, 8687463

28. MAR03146, EC 2.3.1.16, 1.1.1.211
   3-oxodecanoyl-CoA + CoA -> acetyl-CoA + octanoyl-CoA  (mitochondria)
   Genes: HADHA and HADHB and ACAA2
   Evidence: PMID 1121274, 1679347, 3194209, 6378901, 8241273, 1550553

29. MAR03149, EC 1.3.8.7, 1.3.99.-
   FAD + octanoyl-CoA -> (2E)-octenoyl-CoA + FADH2  (mitochondria)
   Genes: ACADM or ACAD9
   Evidence: PMID 13295225, 3597357

30. MAR03150, EC 4.2.1.17
   (2E)-octenoyl-CoA + H2O -> (S)-hydroxyoctanoyl-CoA  (mitochondria)
   Genes: HADHA and EHHADH and ECHS1
   Evidence: PMID 8012501, 8188243, 13295248

31. MAR03151, EC 1.1.1.35, 1.1.1.211
   (S)-hydroxyoctanoyl-CoA + NAD+ -> 3-oxooctanoyl-CoA + H+ + NADH  (mitochondria)
   Genes: HSD17B10 and HADHA and HADH
   Evidence: PMID 10231530, 10329704, 1550553, 1651711, 7150615, 8188243, 8687463, 9553139, 8687463

32. MAR03153, EC 2.3.1.16, 1.1.1.211
   3-oxooctanoyl-CoA + CoA -> acetyl-CoA + hexanoyl-CoA  (mitochondria)
   Genes: HADHA and HADHB and ACAA2
   Evidence: PMID 1121274, 1679347, 3194209, 6378901, 8241273, 1550553

33. MAR03156, EC 1.3.8.5
   FAD + hexanoyl-CoA -> (2E)-hexenoyl-CoA + FADH2  (mitochondria)
   Genes: ACADSB
   Evidence: PMID 13295225, 3597357 Closed in the default model.

34. MAR03157, EC 4.2.1.17
   (2E)-hexenoyl-CoA + H2O -> (S)-hydroxyhexanoyl-CoA  (mitochondria)
   Genes: HADHA and EHHADH and ECHS1
   Evidence: PMID 8012501, 8188243, 13295248

35. MAR03158, EC 1.1.1.35, 1.1.1.211
   (S)-hydroxyhexanoyl-CoA + NAD+ -> 3-oxohexanoyl-CoA + H+ + NADH  (mitochondria)
   Genes: HSD17B10 and HADHA and HADH
   Evidence: PMID 10231530, 10329704, 1550553, 1651711, 7150615, 8188243, 8687463, 9553139, 8687463

36. MAR03160, EC 2.3.1.16, 1.1.1.211
   3-oxohexanoyl-CoA + CoA -> acetyl-CoA + butyryl-CoA  (mitochondria)
   Genes: HADHA and HADHB and ACAA2
   Evidence: PMID 10806397, 1121274, 1679347, 1735445, 1979337, 2048733, 3194209, 6378901, 8241273, 1550553

37. MAR03398, EC 4.2.1.17, 1.1.1.35, 1.1.1.211, 1.3.8.7, 1.3.8.8, 1.3.8.9, 2.3.1.16
   (9E)-tetradecenoyl-CoA + 6 CoA + 5 FAD + 6 H2O + 6 NAD+ -> 7 acetyl-CoA + 5 FADH2 + 6 H+ + 6 NADH  (mitochondria)
   Genes: ACAA1 or HSD17B10 or ACADVL or HADHA or ACADL or ACADM or ECHS1 or HADHB or HADH or ACAA2 or ACAD9

38. MAR03406, EC 4.2.1.17, 1.1.1.35, 1.1.1.211, 1.3.8.7, 1.3.8.8, 1.3.8.9, 2.3.1.16
   (13Z)-octadecenoyl-CoA + 8 CoA + 7 FAD + 8 H2O + 8 NAD+ -> 9 acetyl-CoA + 7 FADH2 + 8 H+ + 8 NADH  (mitochondria)
   Genes: ACAA1 or HSD17B10 or ACADVL or HADHA or ACADL or ACADM or ECHS1 or HADHB or HADH or ACAA2 or ACAD9

39. MAR03407, EC 4.2.1.17, 1.1.1.35, 1.1.1.211, 1.3.8.7, 1.3.8.8, 1.3.8.9, 2.3.1.16
   (9E)-octadecenoyl-CoA + 8 CoA + 7 FAD + 8 H2O + 8 NAD+ -> 9 acetyl-CoA + 7 FADH2 + 8 H+ + 8 NADH  (mitochondria)
   Genes: ACAA1 or HSD17B10 or ACADVL or HADHA or ACADL or ACADM or ECHS1 or HADHB or HADH or ACAA2 or ACAD9

40. MAR03408, EC 4.2.1.17, 1.1.1.35, 1.1.1.211, 1.3.8.7, 1.3.8.8, 1.3.8.9, 2.3.1.16
   (7Z)-octadecenoyl-CoA + 8 CoA + 7 FAD + 8 H2O + 8 NAD+ -> 9 acetyl-CoA + 7 FADH2 + 8 H+ + 8 NADH  (mitochondria)
   Genes: ACAA1 or HSD17B10 or ACADVL or HADHA or ACADL or ACADM or ECHS1 or HADHB or HADH or ACAA2 or ACAD9

41. MAR03409, EC 4.2.1.17, 1.1.1.35, 1.1.1.211, 1.3.8.7, 1.3.8.8, 1.3.8.9, 2.3.1.16
   (6Z,9Z)-octadecadienoyl-CoA + 8 CoA + 6 FAD + 8 H2O + 8 NAD+ -> 9 acetyl-CoA + 6 FADH2 + 8 H+ + 8 NADH  (mitochondria)
   Genes: ACAA1 or HSD17B10 or ACADVL or HADHA or ACADL or ACADM or ECHS1 or HADHB or HADH or ACAA2 or ACAD9 Closed in the default model.

42. MAR03411, EC 4.2.1.17, 1.1.1.35, 1.1.1.211, 1.3.8.7, 1.3.8.8, 1.3.8.9, 2.3.1.16
   9-eicosenoyl-CoA + 9 CoA + 8 FAD + 9 H2O + 9 NAD+ -> 10 acetyl-CoA + 8 FADH2 + 9 H+ + 9 NADH  (mitochondria)
   Genes: ACAA1 or HSD17B10 or ACADVL or HADHA or ACADL or ACADM or ECHS1 or HADHB or HADH or ACAA2 or ACAD9

43. MAR03413, EC 4.2.1.17, 1.1.1.35, 1.1.1.211, 1.3.8.7, 1.3.8.8, 1.3.8.9, 2.3.1.16
   (8Z,11Z)-eicosadienoyl-CoA + 9 CoA + 7 FAD + 9 H2O + 9 NAD+ -> 10 acetyl-CoA + 7 FADH2 + 9 H+ + 9 NADH  (mitochondria)
   Genes: ACAA1 or HSD17B10 or ACADVL or HADHA or ACADL or ACADM or ECHS1 or HADHB or HADH or ACAA2 or ACAD9

44. MAR03414, EC 4.2.1.17, 1.1.1.35, 1.1.1.211, 1.3.8.7, 1.3.8.8, 1.3.8.9, 2.3.1.16
   (5Z,8Z,11Z)-eicosatrienoyl-CoA + 9 CoA + 6 FAD + 9 H2O + 9 NAD+ -> 10 acetyl-CoA + 6 FADH2 + 9 H+ + 9 NADH  (mitochondria)
   Genes: ACAA1 or HSD17B10 or ACADVL or HADHA or ACADL or ACADM or ECHS1 or HADHB or HADH or ACAA2 or ACAD9

45. MAR03416, EC 4.2.1.17, 1.1.1.35, 1.1.1.211, 1.3.8.7, 1.3.8.8, 1.3.8.9, 2.3.1.16
   (11Z)-docosenoyl-CoA + 10 CoA + 9 FAD + 10 H2O + 10 NAD+ -> 11 acetyl-CoA + 9 FADH2 + 10 H+ + 10 NADH  (mitochondria)
   Genes: ACAA1 or HSD17B10 or ACADVL or HADHA or ACADL or ACADM or ECHS1 or HADHB or HADH or ACAA2 or ACAD9

46. MAR03421, EC 4.2.1.17, 1.1.1.35, 1.1.1.211, 1.3.8.7, 1.3.8.8, 1.3.8.9, 2.3.1.16
   (7Z,10Z,13Z,16Z)-docosatetraenoyl-CoA + 10 CoA + 6 FAD + 10 H2O + 10 NAD+ -> 11 acetyl-CoA + 6 FADH2 + 10 H+ + 10 NADH  (mitochondria)
   Genes: ACAA1 or HSD17B10 or ACADVL or HADHA or ACADL or ACADM or ECHS1 or HADHB or HADH or ACAA2 or ACAD9 Closed in the default model.

47. MAR03422, EC 4.2.1.17, 1.1.1.35, 1.1.1.211, 1.3.8.7, 1.3.8.8, 1.3.8.9, 2.3.1.16
   (4Z,7Z,10Z,13Z,16Z)-docosapentaenoyl-CoA + 10 CoA + 5 FAD + 10 H2O + 10 NAD+ -> 11 acetyl-CoA + 5 FADH2 + 10 H+ + 10 NADH  (mitochondria)
   Genes: ACAA1 or HSD17B10 or ACADVL or HADHA or ACADL or ACADM or ECHS1 or HADHB or HADH or ACAA2 or ACAD9 Closed in the default model.

48. MAR03423, EC 4.2.1.17, 1.1.1.35, 1.1.1.211, 1.3.8.7, 1.3.8.8, 1.3.8.9, 2.3.1.16
   (11Z,14Z)-eicosadienoyl-CoA + 9 CoA + 7 FAD + 9 H2O + 9 NAD+ -> 10 acetyl-CoA + 7 FADH2 + 9 H+ + 9 NADH  (mitochondria)
   Genes: ACAA1 or HSD17B10 or ACADVL or HADHA or ACADL or ACADM or ECHS1 or HADHB or HADH or ACAA2 or ACAD9

49. MAR03424, EC 4.2.1.17, 1.1.1.35, 1.1.1.211, 1.3.8.7, 1.3.8.8, 1.3.8.9, 2.3.1.16
   (13Z,16Z)-docosadienoyl-CoA + 10 CoA + 8 FAD + 10 H2O + 10 NAD+ -> 11 acetyl-CoA + 8 FADH2 + 10 H+ + 10 NADH  (mitochondria)
   Genes: ACAA1 or HSD17B10 or ACADVL or HADHA or ACADL or ACADM or ECHS1 or HADHB or HADH or ACAA2 or ACAD9

50. MAR03425, EC 4.2.1.17, 1.1.1.35, 1.1.1.211, 1.3.8.7, 1.3.8.8, 1.3.8.9, 2.3.1.16
   10,13,16-docosatrienoyl-CoA + 10 CoA + 7 FAD + 10 H2O + 10 NAD+ -> 11 acetyl-CoA + 7 FADH2 + 10 H+ + 10 NADH  (mitochondria)
   Genes: ACAA1 or HSD17B10 or ACADVL or HADHA or ACADL or ACADM or ECHS1 or HADHB or HADH or ACAA2 or ACAD9

51. MAR03426, EC 4.2.1.17, 1.1.1.35, 1.1.1.211, 1.3.8.7, 1.3.8.8, 1.3.8.9, 2.3.1.16
   8 CoA + 5 FAD + 8 H2O + linolenoyl-CoA + 8 NAD+ -> 9 acetyl-CoA + 5 FADH2 + 8 H+ + 8 NADH  (mitochondria)
   Genes: ACAA1 or HSD17B10 or ACADVL or HADHA or ACADL or ACADM or ECHS1 or HADHB or HADH or ACAA2 or ACAD9 Closed in the default model.

52. MAR09719, EC 4.2.1.17, 1.1.1.35, 1.1.1.211, 1.3.8.7, 1.3.8.8, 1.3.8.9, 2.3.1.16
   (6Z,9Z,12Z,15Z)-octadecatetraenoyl-CoA + 8 CoA + 4 FAD + 8 H2O + 8 NAD+ -> 9 acetyl-CoA + 4 FADH2 + 8 H+ + 8 NADH  (mitochondria)
   Genes: ACAA1 or HSD17B10 or ACADVL or HADHA or ACADL or ACADM or ECHS1 or HADHB or HADH or ACAA2 or ACAD9 Closed in the default model.

53. MAR03427, EC 4.2.1.17, 1.1.1.35, 1.1.1.211, 1.3.8.7, 1.3.8.8, 1.3.8.9, 2.3.1.16
   (8Z,11Z,14Z,17Z)-eicosatetraenoyl-CoA + 9 CoA + 5 FAD + 9 H2O + 9 NAD+ -> 10 acetyl-CoA + 5 FADH2 + 9 H+ + 9 NADH  (mitochondria)
   Genes: ACAA1 or HSD17B10 or ACADVL or HADHA or ACADL or ACADM or ECHS1 or HADHB or HADH or ACAA2 or ACAD9 Closed in the default model.

54. MAR03428, EC 4.2.1.17, 1.1.1.35, 1.1.1.211, 1.3.8.7, 1.3.8.8, 1.3.8.9, 2.3.1.16
   (5Z,8Z,11Z,14Z,17Z)-eicosapentaenoyl-CoA + 9 CoA + 4 FAD + 9 H2O + 9 NAD+ -> 10 acetyl-CoA + 4 FADH2 + 9 H+ + 9 NADH  (mitochondria)
   Genes: ACAA1 or HSD17B10 or ACADVL or HADHA or ACADL or ACADM or ECHS1 or HADHB or HADH or ACAA2 or ACAD9 Closed in the default model.

55. MAR03429, EC 4.2.1.17, 1.1.1.35, 1.1.1.211, 1.3.8.7, 1.3.8.8, 1.3.8.9, 2.3.1.16
   (7Z,10Z,13Z,16Z,19Z)-docosapentaenoyl-CoA + 10 CoA + 5 FAD + 10 H2O + 10 NAD+ -> 11 acetyl-CoA + 5 FADH2 + 10 H+ + 10 NADH  (mitochondria)
   Genes: ACAA1 or HSD17B10 or ACADVL or HADHA or ACADL or ACADM or ECHS1 or HADHB or HADH or ACAA2 or ACAD9

56. MAR03430, EC 4.2.1.17, 1.1.1.35, 1.1.1.211, 1.3.8.7, 1.3.8.8, 1.3.8.9, 2.3.1.16
   (4Z,7Z,10Z,13Z,16Z,19Z)-docosahexaenoyl-CoA + 10 CoA + 4 FAD + 10 H2O + 10 NAD+ -> 11 acetyl-CoA + 4 FADH2 + 10 H+ + 10 NADH  (mitochondria)
   Genes: ACAA1 or HSD17B10 or ACADVL or HADHA or ACADL or ACADM or ECHS1 or HADHB or HADH or ACAA2 or ACAD9 Closed in the default model.

57. MAR03431, EC 4.2.1.17, 1.1.1.35, 1.1.1.211, 1.3.8.7, 1.3.8.8, 1.3.8.9, 2.3.1.16
   (11Z,14Z,17Z)-eicosatrienoyl-CoA + 9 CoA + 6 FAD + 9 H2O + 9 NAD+ -> 10 acetyl-CoA + 6 FADH2 + 9 H+ + 9 NADH  (mitochondria)
   Genes: ACAA1 or HSD17B10 or ACADVL or HADHA or ACADL or ACADM or ECHS1 or HADHB or HADH or ACAA2 or ACAD9

58. MAR03432, EC 4.2.1.17, 1.1.1.35, 1.1.1.211, 1.3.8.7, 1.3.8.8, 1.3.8.9, 2.3.1.16
   13,16,19-docosatrienoyl-CoA + 10 CoA + 7 FAD + 10 H2O + 10 NAD+ -> 11 acetyl-CoA + 7 FADH2 + 10 H+ + 10 NADH  (mitochondria)
   Genes: ACAA1 or HSD17B10 or ACADVL or HADHA or ACADL or ACADM or ECHS1 or HADHB or HADH or ACAA2 or ACAD9

59. MAR03433, EC 4.2.1.17, 1.1.1.35, 1.1.1.211, 1.3.8.7, 1.3.8.8, 1.3.8.9, 2.3.1.16
   10,13,16,19-docosatetraenoyl-CoA + 10 CoA + 6 FAD + 10 H2O + 10 NAD+ -> 11 acetyl-CoA + 6 FADH2 + 10 H+ + 10 NADH  (mitochondria)
   Genes: ACAA1 or HSD17B10 or ACADVL or HADHA or ACADL or ACADM or ECHS1 or HADHB or HADH or ACAA2 or ACAD9

Genes: ACADVL, ACADL, ACADM, ACAD9, HADHA, EHHADH, ECHS1, HSD17B10, HADH, HADHB, ACAA2, ACADSB, ACAA1